Lactobacillus plantarum strain FlyG10.1.5 (Tjmoutinho/Lactobacillus): Propanoate metabolism
Organism: Lactiplantibacillus plantarum
8 reactions and 15 genes.
The model file names no subsystems; reactions are grouped by the subsystem or pathway that their identifiers have in BiGG, VMH, KEGG or MetaCyc, so a group may be only a fragment of its pathway.

1. (S)-2-Methyl-3-oxopropanoyl-CoA:pyruvate carboxyltransferase (rxn00678_c), EC 2.1.3.1
   Pyruvate + D-methylmalonyl-CoA <=> Oxaloacetate + Propionyl-CoA  (cytosol)
   Genes: 1590_._607_._peg_._2831

2. Malonyl-CoA:pyruvate carboxytransferase (rxn00258_c), EC 2.1.3.1
   Pyruvate + Malonyl-CoA <=> Acetyl-CoA + Oxaloacetate  (cytosol)
   Genes: 1590_._607_._peg_._2831

3. propanoyl-CoA:formate C-propanoyltransferase (rxn04794_c), EC 2.3.1.-, 2.3.1.54
   CoA + 2-Oxobutyrate <=> Formate + Propionyl-CoA  (cytosol)
   Genes: 1590_._607_._peg_._2330

4. propanoyl-CoA:phosphate propanoyltransferase (rxn00670_c), EC 2.3.1.-, 2.3.1.222, 2.3.1.8
   Phosphate + Propionyl-CoA <=> CoA + Propionyl phosphate  (cytosol)
   Genes: 1590_._607_._peg_._545

5. ATP:propanoate phosphotransferase (rxn00985_c), EC 2.7.2.1, 2.7.2.15
   ATP + Propionate <=> ADP + Propionyl phosphate  (cytosol)
   Genes: 1590_._607_._peg_._146 or 1590_._607_._peg_._147 or 1590_._607_._peg_._1743 or 1590_._607_._peg_._60

6. 3-oxopropanoate:NADP+ oxidoreductase (CoA-malonylating) (rxn00532_c), EC 1.2.1.-, 1.2.1.18, 1.2.1.75
   NADP + CoA + 3-Oxopropanoate <=> NADPH + H+ + Malonyl-CoA  (cytosol)
   Genes: 1590_._607_._peg_._1891

7. Propane-1,3-diol:NAD+ 1-oxidoreductase (rxn01710_c), EC 1.1.1.1, 1.1.1.202
   NADH + H+ + Propanal <=> NAD + Optal  (cytosol)
   Genes: 1590_._607_._peg_._1685 or 1590_._607_._peg_._1686

8. 2-Hydroxybutyrate:NAD+ oxidoreductase (rxn00741_c), EC 1.1.1.27
   NAD + 2-Hydroxybutyrate <=> NADH + H+ + 2-Oxobutyrate  (cytosol)
   Genes: 1590_._607_._peg_._1215 or 1590_._607_._peg_._16 or 1590_._607_._peg_._1835 or 1590_._607_._peg_._1863 or 1590_._607_._peg_._2425

Genes: 1590_._607_._peg_._2831, 1590_._607_._peg_._2330, 1590_._607_._peg_._1891, 1590_._607_._peg_._545, 1590_._607_._peg_._146, 1590_._607_._peg_._147, 1590_._607_._peg_._1743, 1590_._607_._peg_._60, 1590_._607_._peg_._1685, 1590_._607_._peg_._1686, 1590_._607_._peg_._1215, 1590_._607_._peg_._16, 1590_._607_._peg_._1835, 1590_._607_._peg_._1863, 1590_._607_._peg_._2425